One subsystem of SRR9220356.asm1 (Gibbons-Lab/2021_microbiome_course_data), a genome-scale metabolic model of an organism or community that the file does not name: 151 reactions and 125 genes.
The model file names no subsystems; reactions are grouped by the subsystem or pathway that their identifiers have in BiGG, VMH, KEGG or MetaCyc, so a group may be only a fragment of its pathway.

1. 2',3'-cyclic-nucleotide phosphodiesterase (UMP) (periplasm), EC 3.1.4.16
   2',3'-Cyclic UMP + H2O → 3 UMP + H+  (periplasm)
   Genes: k141_89_34
   Rhea 27878, 27879; KEGG R03538; MetaNetX MNXR94723

2. 3'-nucleotidase (UMP) (periplasm), EC 3.1.3.6
   3 UMP + H2O → Phosphate + Uridine  (periplasm)
   Genes: k141_115_119 or k141_89_34
   Rhea 27890, 27891; KEGG R01877; MetaNetX MNXR94932

3. 2',3'-cyclic-nucleotide phosphodiesterase (CMP) (periplasm), EC 3.1.4.16
   2',3'-Cyclic CMP + H2O → 3 CMP + H+  (periplasm)
   Genes: k141_89_34
   Rhea 27882, 27883; KEGG R03929; MetaNetX MNXR94724

4. 3'-nucleotidase (CMP) (periplasm), EC 3.1.3.6
   3 CMP + H2O → Cytidine + Phosphate  (periplasm)
   Genes: k141_115_119 or k141_64_230 or k141_89_34
   Rhea 27894, 27895; KEGG R02370; MetaNetX MNXR94934

5. 2',3'-cyclic-nucleotide phosphodiesterase (AMP) (periplasm), EC 3.1.4.16
   2',3'-Cyclic AMP + H2O → 3 AMP + H+  (periplasm)
   Genes: k141_89_34
   Rhea 27886, 27887; KEGG R03537; MetaNetX MNXR94722

6. 3'-nucleotidase (AMP) (periplasm), EC 3.1.3.6
   3 AMP + H2O → Adenosine + Phosphate  (periplasm)
   Genes: k141_115_119 or k141_64_230 or k141_89_34
   Rhea 27898, 27899; KEGG R01562; MetaNetX MNXR94935

7. 2',3'-cyclic-nucleotide phosphodiesterase (GMP) (periplasm), EC 3.1.4.16
   2',3'-Cyclic GMP + H2O → Guanosine 3 phosphate + H+  (periplasm)
   Genes: k141_89_34
   Rhea 27858, 27859; KEGG R05135; MetaNetX MNXR94725

8. 3'-nucleotidase (GMP) (periplasm), EC 3.1.3.6
   Guanosine 3 phosphate + H2O → Guanosine + Phosphate  (periplasm)
   Genes: k141_115_119 or k141_89_34
   Rhea 27862, 27863; KEGG R02148; MetaNetX MNXR94936

9. Adenylate kinase, EC 2.7.4.3
   AMP + ATP ⇌ 2 ADP  (cytosol)
   Genes: k141_115_30
   Rhea 12973, 12974; KEGG R00127; MetaNetX MNXR95450

10. Adentylate kinase (GTP), EC 2.7.4.10, 2.7.4.4
   AMP + GTP ⇌ ADP + GDP  (cytosol)
   Genes: k141_115_30
   Rhea 29863, 29864; MetaNetX MNXR95452

11. Adenylate cyclase, EC 4.6.1.1
   ATP → CAMP + Diphosphate  (cytosol)
   Genes: k141_20_63 or k141_48_140
   Rhea 15389, 15390; KEGG R00089; MetaNetX MNXR95444

12. 3',5'-cyclic-nucleotide phosphodiesterase, EC 3.1.4.17, 3.1.4.53
   CAMP + H2O → AMP + H+  (cytosol)
   Genes: k141_100_43 or k141_82_4
   Rhea 25277, 25278; KEGG R00191; MetaNetX MNXR95886

13. ADPribose diphosphatase, EC 3.6.1.13
   ADPribose + H2O → AMP + 2 H+ + Alpha-D-Ribose 5-phosphate  (cytosol)
   Genes: k141_100_45 or k141_39_130 or k141_64_120 or k141_95_261
   MetaNetX MNXR95480

14. AMP nucleosidase, EC 3.2.2.4
   AMP + H2O → Adenine + Alpha-D-Ribose 5-phosphate  (cytosol)
   Genes: k141_78_24
   MetaNetX MNXR95827

15. Adenine deaminase, EC 3.5.4.2
   Adenine + H2O + H+ → Hypoxanthine + Ammonium  (cytosol)
   Genes: k141_48_136
   Rhea 23688, 23689; KEGG R01244; MetaNetX MNXR95443

16. Hypoxanthine dehydrogenase, EC 1.17.1.4
   H2O + Hypoxanthine + NAD+ → H+ + NADH + Xanthine  (cytosol)
   Genes: k141_64_100 or k141_64_101 or k141_64_102 or k141_64_87 or k141_64_93 or (k141_64_100 and k141_64_102) or (k141_64_100 and k141_64_88) or (k141_64_101 and k141_64_102) or (k141_64_100 and k141_64_101 and k141_64_102)
   Rhea 24670, 24671; KEGG R01768; MetaNetX MNXR100747

17. Purine-nucleoside phosphorylase (Xanthosine), EC 2.4.2.-, 2.4.2.1
   Phosphate + Xanthosine ⇌ Alpha-D-Ribose 1-phosphate + Xanthine  (cytosol)
   Genes: k141_111_64 or k141_87_37
   Rhea 27638, 27639; KEGG R02297; MetaNetX MNXR103349

18. Purine-nucleoside phosphorylase (Adenosine), EC 2.4.2.1
   Adenosine + Phosphate ⇌ Adenine + Alpha-D-Ribose 1-phosphate  (cytosol)
   Genes: k141_111_64 or k141_87_37
   Rhea 27642, 27643; KEGG R01561; MetaNetX MNXR103343

19. Adenine phosphoribosyltransferase, EC 2.4.2.7, 2.4.2.8
   Adenine + 5-Phospho-alpha-D-ribose 1-diphosphate → AMP + Diphosphate  (cytosol)
   Genes: k141_111_211 or k141_115_35
   Rhea 16609, 16610; KEGG R00190; MetaNetX MNXR95482

20. Purine-nucleoside phosphorylase (Deoxyadenosine), EC 2.4.2.1
   Deoxyadenosine + Phosphate ⇌ 2-Deoxy-D-ribose 1-phosphate + Adenine  (cytosol)
   Genes: k141_111_64 or k141_87_37
   Rhea 27742, 27743; KEGG R02557; MetaNetX MNXR103344

21. Deoxyuridine phosphorylase, EC 2.4.2.1, 2.4.2.2, 2.4.2.3, 2.4.2.4
   Deoxyuridine + Phosphate ⇌ 2-Deoxy-D-ribose 1-phosphate + Uracil  (cytosol)
   Genes: k141_111_62 or k141_111_64 or k141_20_24 or k141_87_37
   Rhea 22824, 22825; KEGG R02484; MetaNetX MNXR97818

22. Purine-nucleoside phosphorylase (Deoxyguanosine), EC 2.4.2.1, 2.4.2.4
   Deoxyguanosine + Phosphate ⇌ 2-Deoxy-D-ribose 1-phosphate + Guanine  (cytosol)
   Genes: k141_111_64 or k141_87_37
   Rhea 27738, 27739; KEGG R01969; MetaNetX MNXR103346

23. Purine-nucleoside phosphorylase (Deoxyinosine), EC 2.4.2.1, 2.4.2.4
   Deoxyinosine + Phosphate ⇌ 2-Deoxy-D-ribose 1-phosphate + Hypoxanthine  (cytosol)
   Genes: k141_111_64 or k141_87_37
   Rhea 27750, 27751; KEGG R02748; MetaNetX MNXR103348

24. Thymidine phosphorylase, EC 2.4.2.2, 2.4.2.4
   Phosphate + Thymidine ⇌ 2-Deoxy-D-ribose 1-phosphate + Thymine  (cytosol)
   Genes: k141_111_62 or k141_87_37
   Rhea 16037, 16038; KEGG R01570; MetaNetX MNXR104887

25. Hypoxanthine phosphoribosyltransferase (Hypoxanthine), EC 2.4.2.8
   Hypoxanthine + 5-Phospho-alpha-D-ribose 1-diphosphate → IMP + Diphosphate  (cytosol)
   Genes: k141_111_211 or k141_115_227
   Rhea 17973, 17974; KEGG R01132; MetaNetX MNXR100752

26. 5'-nucleotidase (IMP), EC 3.1.3.5, 3.1.3.99
   H2O + IMP → Inosine + Phosphate  (cytosol)
   Genes: k141_115_24 or k141_39_128 or k141_64_230
   Rhea 27718, 27719; KEGG R01126; MetaNetX MNXR102030

27. Inosine hydrolase, EC 3.2.2.1, 3.2.2.2, 3.2.2.8
   H2O + Inosine → Hypoxanthine + D-Ribose  (cytosol)
   Genes: k141_111_110 or k141_68_71 or k141_98_124
   Rhea 16657, 16658; KEGG R01770; MetaNetX MNXR100844

28. Purine-nucleoside phosphorylase (Inosine), EC 2.4.2.1, 2.4.2.15
   Inosine + Phosphate ⇌ Hypoxanthine + Alpha-D-Ribose 1-phosphate  (cytosol)
   Genes: k141_111_64 or k141_87_37
   Rhea 27646, 27647; KEGG R01863; MetaNetX MNXR103347

29. Purine-nucleoside phosphorylase (Guanosine), EC 2.4.2.1, 2.4.2.15
   Guanosine + Phosphate ⇌ Guanine + Alpha-D-Ribose 1-phosphate  (cytosol)
   Genes: k141_111_64 or k141_87_37
   Rhea 13233, 13234; KEGG R02147; MetaNetX MNXR103345

30. Guanine deaminase, EC 3.5.4.3
   Guanine + H2O + H+ → Ammonium + Xanthine  (cytosol)
   Genes: k141_64_85 or k141_87_166
   Rhea 14665, 14666; KEGG R01676; MetaNetX MNXR100464

31. Xanthine dehydrogenase, EC 1.17.1.4
   H2O + NAD+ + Xanthine → H+ + NADH + Urate  (cytosol)
   Genes: k141_64_100 or k141_64_101 or k141_64_87 or k141_64_93 or (k141_64_100 and k141_64_102) or (k141_64_100 and k141_64_88) or (k141_64_101 and k141_64_102) or (k141_64_100 and k141_64_101 and k141_64_102)
   Rhea 16669, 16670; KEGG R02103; MetaNetX MNXR105225

32. Xanthine phosphoribosyltransferase, EC 2.4.2.22, 2.4.2.8
   5-Phospho-alpha-D-ribose 1-diphosphate + Xanthine → Diphosphate + Xanthosine 5'-phosphate  (cytosol)
   Genes: k141_111_211 or k141_115_227
   Rhea 10800, 10801; KEGG R02142; MetaNetX MNXR105243

33. 5'-nucleotidase (XMP), EC 3.1.3.5
   H2O + Xanthosine 5'-phosphate → Phosphate + Xanthosine  (cytosol)
   Genes: k141_115_24 or k141_59_29 or k141_64_230 or k141_89_34
   Rhea 28530, 28531; KEGG R02719; MetaNetX MNXR102029

34. Xanthosine hydrolase, EC 3.2.2.1
   H2O + Xanthosine → D-Ribose + Xanthine  (cytosol)
   Genes: k141_111_110 or k141_68_71 or k141_98_124
   Rhea 27994, 27995; KEGG R02143; MetaNetX MNXR105245

35. Guanine phosphoribosyltransferase, EC 2.4.2.22, 2.4.2.7, 2.4.2.8
   Guanine + 5-Phospho-alpha-D-ribose 1-diphosphate → GMP + Diphosphate  (cytosol)
   Genes: k141_111_211 or k141_115_227 or k141_115_35
   Rhea 25424, 25425; KEGG R01229; MetaNetX MNXR100409

36. Guanylate kinase (GMP:ATP), EC 2.7.4.8
   ATP + GMP ⇌ ADP + GDP  (cytosol)
   Genes: k141_48_108
   Rhea 20780, 20781; KEGG R00332; MetaNetX MNXR100144

37. 5'-nucleotidase (GMP), EC 3.1.3.5
   GMP + H2O → Guanosine + Phosphate  (cytosol)
   Genes: k141_115_24 or k141_39_128 or k141_59_29 or k141_64_230 or k141_89_34 or k141_98_139
   Rhea 27714, 27715; KEGG R01227; MetaNetX MNXR100381

38. Guanosine kinase, EC 2.7.1.73
   ATP + Guanosine → ADP + GMP + H+  (cytosol)
   Genes: k141_115_27
   Rhea 27710, 27711; KEGG R01228; MetaNetX MNXR100432

39. Pyrimidine-nucleoside phosphorylase (uracil), EC 2.4.2.2, 2.4.2.3
   Phosphate + Uridine ⇌ Alpha-D-Ribose 1-phosphate + Uracil  (cytosol)
   Genes: k141_111_62 or k141_20_24
   Rhea 24388, 24389; KEGG R01876; MetaNetX MNXR103377

40. Dihydrouracil dehydrogenase (NAD), EC 1.3.1.1
   5,6-dihydrouracil + NAD+ ⇌ H+ + NADH + Uracil  (cytosol)
   Genes: k141_68_85 or k141_68_86 or (k141_68_85 and k141_68_86)
   Rhea 20189, 20190; KEGG R00977; MetaNetX MNXR97816

41. Pyrimidine oxygenase
   H+ + NADH + O2 + Uracil → NAD+ + Ureidoacrylate peracid  (cytosol)
   Genes: k141_98_513 or (k141_98_513 and k141_98_518)
   MetaNetX MNXR103383

42. Peroxyureidoacrylate hydrolase, EC 3.5.1.110
   H2O + Ureidoacrylate peracid → Carbamate + H+ + Peroxyaminoacrylate  (cytosol)
   Genes: k141_98_517
   Rhea 31591, 31592; KEGG R09947; MetaNetX MNXR105143

43. Carbamate deaminase, EC 3.5.1.110, 4.2.1.104
   Carbamate + 2 H+ → CO2 + Ammonium  (cytosol)
   Genes: none (spontaneous)
   Rhea 15649, 15650; KEGG R07316; MetaNetX MNXR96481

44. Peroxyaminoacrylate reductase
   NADH + Peroxyaminoacrylate → 3-Aminoacrylate + H2O + NAD+  (cytosol)
   Genes: k141_98_516
   MetaNetX MNXR103056

45. 3-aminoacrylate hydrolase, EC 3.5.1.-
   3-Aminoacrylate + H2O + H+ → Malonate semialdehyde + Ammonium  (cytosol)
   Genes: k141_98_515
   Rhea 34947, 34948; KEGG R09983; MetaNetX MNXR94854

46. Uracil phosphoribosyltransferase, EC 2.4.2.9
   5-Phospho-alpha-D-ribose 1-diphosphate + Uracil → Diphosphate + UMP  (cytosol)
   Genes: k141_87_107
   Rhea 13017, 13018; KEGG R00966; MetaNetX MNXR105142

47. 5'-nucleotidase (UMP), EC 3.1.3.5
   H2O + UMP → Phosphate + Uridine  (cytosol)
   Genes: k141_111_53 or k141_115_24 or k141_64_230 or k141_89_34 or k141_98_139
   Rhea 29359, 29360; KEGG R00963; MetaNetX MNXR102032

48. Uridine kinase  ATPUridine, EC 2.7.1.213, 2.7.1.48
   ATP + Uridine → ADP + H+ + UMP  (cytosol)
   Genes: k141_68_159
   Rhea 16825, 16826; KEGG R00964; MetaNetX MNXR105162

49. UMP kinase, EC 2.7.4.14, 2.7.4.22, 2.7.4.4
   ATP + UMP ⇌ ADP + UDP  (cytosol)
   Genes: k141_111_220 or k141_111_260 or k141_98_376 or (k141_111_260 and k141_98_376)
   Rhea 24400, 24401; KEGG R00158; MetaNetX MNXR105118

50. Uridine kinase (GTP:Uridine), EC 2.7.1.48
   GTP + Uridine → GDP + H+ + UMP  (cytosol)
   Genes: k141_68_159
   Rhea 27650, 27651; KEGG R00968; MetaNetX MNXR105163

51. Insosine kinase, EC 2.7.1.73
   ATP + Inosine → ADP + H+ + IMP  (cytosol)
   Genes: k141_115_27
   Rhea 21140, 21141; KEGG R01131; MetaNetX MNXR100845

52. Ap4A synthetase, EC 2.7.7
   2 ATP + H+ → P1,P4-Bis(5'-adenosyl) tetraphosphate + Diphosphate  (cytosol)
   Genes: k141_16_16 or k141_64_78
   Rhea 34935, 34936; MetaNetX MNXR95858

53. Ap4A hydrolase, EC 3.6.1.41
   P1,P4-Bis(5'-adenosyl) tetraphosphate + H2O → 2 ADP + 2 H+  (cytosol)
   Genes: k141_111_133
   Rhea 24252, 24253; KEGG R00125; MetaNetX MNXR95856

54. ATP amine hydrolysis (spontaneous), EC 3.5.4.17, 3.5.4.18
   ATP + H2O + H+ → ITP + Ammonium  (cytosol)
   Genes: none (spontaneous)
   Rhea 13037, 13038; KEGG R00088; MetaNetX MNXR96130

55. Adentylate kinase (ITP)
   AMP + ITP ⇌ ADP + IDP  (cytosol)
   Genes: k141_115_30
   Rhea 29867, 29868; MetaNetX MNXR95453

56. Nucleoside-triphosphatase (ITP), EC 3.6.1.5
   H2O + ITP → H+ + IDP + Phosphate  (cytosol)
   Genes: k141_111_74 or k141_89_90
   Rhea 28330, 28331; KEGG R00719; MetaNetX MNXR100892

57. Nucleoside triphosphate pyrophosphorylase (itp), EC 3.6.1.-, 3.6.1.8, 3.6.1.9
   H2O + ITP → H+ + IMP + Diphosphate  (cytosol)
   Genes: k141_64_15 or k141_64_193 or k141_64_194
   Rhea 29399, 29400; KEGG R00720; MetaNetX MNXR102056

58. Cytosine deaminase, EC 3.5.4.1
   Cytosine + H2O + H+ → Ammonium + Uracil  (cytosol)
   Genes: k141_115_151 or k141_87_166
   Rhea 20605, 20606; KEGG R00974; MetaNetX MNXR96927

59. Cytidylate kinase (CMP), EC 2.7.4.14, 2.7.4.25
   ATP + CMP ⇌ ADP + CDP  (cytosol)
   Genes: k141_111_220 or k141_98_376
   Rhea 11600, 11601; KEGG R00512; MetaNetX MNXR97047

60. CDP phosphohydrolase, EC 3.6.1.5, 3.6.1.6
   CDP + H2O → CMP + H+ + Phosphate  (cytosol)
   Genes: k141_48_76
   KEGG R00514; MetaNetX MNXR96559

61. Nucleoside-diphosphate kinase (ATP:CDP), EC 2.7.4.6
   ATP + CDP ⇌ ADP + CTP  (cytosol)
   Genes: k141_115_30 or k141_87_131 or k141_95_136
   Rhea 25237, 25238; KEGG R00570; MetaNetX MNXR101936

62. Nucleoside-triphosphatase (CTP), EC 3.6.1.15, 3.6.1.5
   CTP + H2O → CDP + H+ + Phosphate  (cytosol)
   Genes: k141_48_104 or k141_89_90
   Rhea 29387, 29388; KEGG R00569; MetaNetX MNXR102045

63. Pyruvate kinase(4), EC 2.7.1.40
   CDP + H+ + Phosphoenolpyruvate → CTP + Pyruvate  (cytosol)
   Genes: k141_95_136 or k141_95_350
   KEGG R00572; MetaNetX MNXR103373

64. Nucleoside triphosphate pyrophosphorylase (ctp), EC 3.6.1.65, 3.6.1.8, 3.6.1.9
   CTP + H2O → CMP + H+ + Diphosphate  (cytosol)
   Genes: k141_64_193 or k141_64_194 or k141_95_261
   Rhea 27762, 27763; KEGG R00515; MetaNetX MNXR102053

65. Ribonucleoside triphosphate reductase  CTP, EC 1.17.4.2
   CTP + Reduced thioredoxin → DCTP + H2O + Oxidized thioredoxin  (cytosol)
   Genes: k141_20_85 or k141_89_14
   KEGG R02022; MetaNetX MNXR104076

66. DCTP deaminase, EC 3.5.4.13
   DCTP + H2O + H+ → DUTP + Ammonium  (cytosol)
   Genes: k141_68_160
   Rhea 22680, 22681; KEGG R02325; MetaNetX MNXR97201

67. DUTP diphosphatase, EC 3.6.1.-, 3.6.1.23, 3.6.1.9
   DUTP + H2O → DUMP + H+ + Diphosphate  (cytosol)
   Genes: k141_48_101 or k141_55_103 or k141_64_193
   Rhea 10248, 10249; KEGG R02100; MetaNetX MNXR97822

68. 5'-nucleotidase (dUMP), EC 3.1.3.5, 3.1.3.89
   DUMP + H2O → Deoxyuridine + Phosphate  (cytosol)
   Genes: k141_111_53 or k141_55_65 or k141_64_230 or k141_89_34
   Rhea 29355, 29356; KEGG R02102; MetaNetX MNXR102028

69. Deoxyuridine kinase (ATP:Deoxyuridine), EC 2.7.1.145, 2.7.1.21
   ATP + Deoxyuridine → ADP + DUMP + H+  (cytosol)
   Genes: k141_98_812
   Rhea 28206, 28207; KEGG R02099; MetaNetX MNXR97817

70. Thymidylate synthase, EC 2.1.1.45
   DUMP + 5,10-Methylenetetrahydrofolate → 7,8-Dihydrofolate + DTMP  (cytosol)
   Genes: k141_64_123
   Rhea 12104, 12105; KEGG R02101; MetaNetX MNXR104889

71. DTMP kinase, EC 2.7.4.12, 2.7.4.13, 2.7.4.9
   ATP + DTMP ⇌ ADP + DTDP  (cytosol)
   Genes: k141_98_595
   Rhea 13517, 13518; KEGG R02094; MetaNetX MNXR97804

72. Nucleoside-diphosphate kinase (ATP:dTDP), EC 2.7.4.6
   ATP + DTDP ⇌ ADP + DTTP  (cytosol)
   Genes: k141_115_30 or k141_87_131
   Rhea 27682, 27683; KEGG R02093; MetaNetX MNXR101937

73. Nucleoside triphosphate pyrophosphorylase (dttp), EC 3.6.1.19, 3.6.1.9
   DTTP + H2O → DTMP + H+ + Diphosphate  (cytosol)
   Genes: k141_100_238 or k141_55_103 or k141_64_193 or k141_64_194
   Rhea 28534, 28535; KEGG R11323; MetaNetX MNXR97809

74. 5'-nucleotidase (dTMP), EC 3.1.3.35, 3.1.3.5, 3.1.3.89
   DTMP + H2O → Phosphate + Thymidine  (cytosol)
   Genes: k141_111_53 or k141_55_65 or k141_64_230 or k141_89_34
   Rhea 11080, 11081; KEGG R01569; MetaNetX MNXR102035

75. Thymidine kinase (ATP:thymidine), EC 2.7.1.145, 2.7.1.21
   ATP + Thymidine → ADP + DTMP + H+  (cytosol)
   Genes: k141_98_812
   Rhea 19129, 19130; KEGG R01567; MetaNetX MNXR104885

76. RE2954
   DTDP + H+ + Phosphoenolpyruvate → DTTP + Pyruvate  (cytosol)
   Genes: k141_95_350

77. Uridylate kinase (dUMP), EC 2.7.4.13, 2.7.4.4, 2.7.4.9
   ATP + DUMP ⇌ ADP + DUDP  (cytosol)
   Genes: k141_111_260 or k141_98_376 or k141_98_595
   Rhea 30655, 30656; KEGG R02098; MetaNetX MNXR105160

78. Nucleoside-diphosphate kinase (ATP:dUDP), EC 2.7.4.6
   ATP + DUDP ⇌ ADP + DUTP  (cytosol)
   Genes: k141_115_30 or k141_87_131
   Rhea 28582, 28583; KEGG R02331; MetaNetX MNXR101938

79. Nucleoside-diphosphate kinase (ATP:dCDP), EC 2.7.4.6
   ATP + DCDP ⇌ ADP + DCTP  (cytosol)
   Genes: k141_115_30 or k141_87_131
   Rhea 27678, 27679; KEGG R02326; MetaNetX MNXR101939

80. Nucleoside triphosphate pyrophosphorylase (dctp), EC 3.6.1.12, 3.6.1.65, 3.6.1.9
   DCTP + H2O → DCMP + H+ + Diphosphate  (cytosol)
   Genes: k141_55_103 or k141_64_193 or k141_64_194 or k141_95_261
   Rhea 22636, 22637; KEGG R01668; MetaNetX MNXR97203

81. Cytidylate kinase (dCMP), EC 2.7.4.13, 2.7.4.14, 2.7.4.25
   ATP + DCMP ⇌ ADP + DCDP  (cytosol)
   Genes: k141_98_376
   Rhea 25094, 25095; KEGG R01665; MetaNetX MNXR97053

82. 5'-nucleotidase (dCMP), EC 3.1.3.5, 3.1.3.89
   DCMP + H2O → Deoxycytidine + Phosphate  (cytosol)
   Genes: k141_55_65 or k141_64_230 or k141_89_34
   Rhea 29363, 29364; KEGG R01664; MetaNetX MNXR102033

83. Deoxycytidine deaminase, EC 3.5.4.5
   Deoxycytidine + H2O + H+ → Deoxyuridine + Ammonium  (cytosol)
   Genes: k141_68_89
   Rhea 13433, 13434; KEGG R02485; MetaNetX MNXR97207

84. Ribonucleoside-triphosphate reductase (CTP) (flavodoxin)
   CTP + Flavodoxin (reduced) - obsolete → DCTP + Flavodoxin (oxidized) - obsolete + H2O  (cytosol)
   Genes: (k141_64_73 and k141_89_14) or (k141_89_14 and k141_98_157) or (k141_59_47 and k141_64_73 and k141_89_14 and k141_89_15) or (k141_59_47 and k141_89_14 and k141_89_15 and k141_98_157)
   MetaNetX MNXR104077

85. Ribonucleoside-diphosphate reductase (CDP), EC 1.17.4.1
   CDP + Reduced thioredoxin → DCDP + H2O + Oxidized thioredoxin  (cytosol)
   Genes: k141_20_85 or k141_87_189 or (k141_115_8 and k141_55_120) or (k141_20_85 and k141_55_120) or (k141_55_119 and k141_55_120) or (k141_55_120 and k141_87_189) or (k141_64_298 and k141_64_299) or (k141_20_85 and k141_55_119 and k141_55_120) or (k141_55_119 and k141_55_120 and k141_87_189) or (k141_64_298 and k141_64_299 and k141_64_300)
   KEGG R02024; MetaNetX MNXR104064

86. Ribonucleoside-diphosphate reductase (CDP) (glutaredoxin)
   CDP + Glutaredoxin (reduced) → DCDP + Glutaredoxin (oxidized) + H2O  (cytosol)
   Genes: k141_95_115 or (k141_48_72 and k141_64_298 and k141_64_299) or (k141_64_298 and k141_64_299 and k141_95_115) or (k141_64_298 and k141_64_299 and k141_98_311) or (k141_64_298 and k141_64_299 and k141_98_562)
   MetaNetX MNXR104065

87. Diguanylate cyclase
   2 GTP → Cyclic diguanosine monophosphate + 2 Diphosphate  (cytosol)
   Genes: k141_100_209 or k141_115_117 or k141_48_30 or k141_51_41 or k141_57_147 or k141_68_158 or k141_95_20 or k141_95_287 or k141_95_288 or k141_95_295 or k141_95_33 or k141_98_530 or k141_98_935 or k141_98_987
   MetaNetX MNXR97353

88. GTP diphosphohydrolase, EC 3.6.1.5
   GTP + 2 H2O → GMP + 2 H+ + 2 Phosphate  (cytosol)
   Genes: k141_48_110
   MetaNetX MNXR100458

89. GTP amine hydrolysis (spontaneous)
   GTP + H2O + H+ → Ammonium + XTP  (cytosol)
   Genes: none (spontaneous)
   MetaNetX MNXR100459

90. Nucleoside triphosphate pyrophosphorylase (xtp), EC 3.6.1.-, 3.6.1.66
   H2O + XTP → H+ + Diphosphate + Xanthosine 5'-phosphate  (cytosol)
   Genes: k141_64_15 or k141_64_193
   Rhea 28610, 28611; KEGG R02720; MetaNetX MNXR102051

91. Guanylate cyclase, EC 4.6.1.1, 4.6.1.2
   GTP → 3',5'-Cyclic GMP + Diphosphate  (cytosol)
   Genes: k141_115_117 or k141_57_147 or k141_64_331 or k141_98_935
   Rhea 13665, 13666; KEGG R00434; MetaNetX MNXR100463

92. 3',5'-cyclic-nucleotide phosphodiesterase, EC 3.1.4.17, 3.1.4.35
   3',5'-Cyclic GMP + H2O → GMP + H+  (cytosol)
   Genes: k141_68_158 or k141_82_4 or k141_95_311 or k141_98_935
   Rhea 16957, 16958; KEGG R01234; MetaNetX MNXR100078

93. Linear diguanylate phosphodiesterase
   5-Phosphoguanylyl(3->5)guanosine + H2O → 2 GMP + H+  (cytosol)
   Genes: k141_98_935
   MetaNetX MNXR101036

94. Nucleoside diphosphatase  GDP, EC 3.6.1.42, 3.6.1.5, 3.6.1.6
   GDP + H2O → GMP + H+ + Phosphate  (cytosol)
   Genes: k141_48_76 or k141_98_631
   Rhea 22156, 22157; KEGG R00328; MetaNetX MNXR101928

95. Nucleoside diphosphatase  UDP, EC 3.1.3.2, 3.6.1.5, 3.6.1.6, 3.6.1.9
   H2O + UDP → H+ + Phosphate + UMP  (cytosol)
   Genes: k141_48_76
   KEGG R00155; MetaNetX MNXR101931

96. Nucleoside-diphosphate kinase (ATP:GDP), EC 2.7.4.6
   ATP + GDP ⇌ ADP + GTP  (cytosol)
   Genes: k141_115_30 or k141_87_131 or k141_95_136
   Rhea 27686, 27687; KEGG R00330; MetaNetX MNXR96119

97. Nucleoside-diphosphate kinase (ATP:UDP), EC 2.7.4.6
   ATP + UDP ⇌ ADP + UTP  (cytosol)
   Genes: k141_115_30 or k141_87_131
   Rhea 25098, 25099; KEGG R00156; MetaNetX MNXR101935

98. Nucleoside triphosphate pyrophosphorylase (utp), EC 3.6.1.8, 3.6.1.9
   H2O + UTP → H+ + Diphosphate + UMP  (cytosol)
   Genes: k141_100_238 or k141_64_193 or k141_64_194
   Rhea 29395, 29396; KEGG R00662; MetaNetX MNXR102055

99. Ribonucleoside triphosphate reductase  UTP, EC 1.17.4.2
   Reduced thioredoxin + UTP → DUTP + H2O + Oxidized thioredoxin  (cytosol)
   Genes: k141_20_85 or k141_89_14
   KEGG R02023; MetaNetX MNXR104079

100. Ribonucleoside-triphosphate reductase (UTP) (flavodoxin)
   Flavodoxin (reduced) - obsolete + UTP → DUTP + Flavodoxin (oxidized) - obsolete + H2O  (cytosol)
   Genes: (k141_64_73 and k141_89_14) or (k141_89_14 and k141_98_157) or (k141_59_47 and k141_64_73 and k141_89_14 and k141_89_15) or (k141_59_47 and k141_89_14 and k141_89_15 and k141_98_157)
   MetaNetX MNXR104080

101. Nicotinate-nucleotide adenylyltransferase, EC 2.7.7.1, 2.7.7.18
   ATP + H+ + Nicotinate D-ribonucleotide ⇌ Deamino-NAD+ + Diphosphate  (cytosol)
   Genes: k141_98_114
   Rhea 22860, 22861; KEGG R03005; MetaNetX MNXR101978

102. 5'-nucleotidase (XMP), EC 3.1.3.5
   H2O + Xanthosine 5'-phosphate → Phosphate + Xanthosine  (periplasm)
   Genes: k141_115_24 or k141_51_81
   Rhea 28530, 28531; KEGG R02719; MetaNetX MNXR102029

103. 5'-nucleotidase (IMP), EC 3.1.3.5, 3.1.3.99
   H2O + IMP → Inosine + Phosphate  (periplasm)
   Genes: k141_115_24 or k141_51_81
   Rhea 27718, 27719; KEGG R01126; MetaNetX MNXR102030

104. 5'-nucleotidase (dIMP) (periplasm)
   DIMP C10H12N4O7P + H2O → Deoxyinosine + Phosphate  (periplasm)
   Genes: k141_115_24 or k141_51_81
   Rhea 29383, 29384; MetaNetX MNXR102031

105. 5'-nucleotidase (dUMP), EC 3.1.3.5, 3.1.3.89
   DUMP + H2O → Deoxyuridine + Phosphate  (periplasm)
   Genes: k141_115_24 or k141_51_81
   Rhea 29355, 29356; KEGG R02102; MetaNetX MNXR102028

106. 5'-nucleotidase (UMP), EC 3.1.3.5
   H2O + UMP → Phosphate + Uridine  (periplasm)
   Genes: k141_115_119 or k141_115_24 or k141_51_81
   Rhea 29359, 29360; KEGG R00963; MetaNetX MNXR102032

107. 5'-nucleotidase (dCMP), EC 3.1.3.5, 3.1.3.89
   DCMP + H2O → Deoxycytidine + Phosphate  (periplasm)
   Genes: k141_115_24 or k141_51_81
   Rhea 29363, 29364; KEGG R01664; MetaNetX MNXR102033

108. 5'-nucleotidase (CMP), EC 3.1.3.5, 3.1.3.91
   CMP + H2O → Cytidine + Phosphate  (cytosol)
   Genes: k141_115_24 or k141_64_230 or k141_89_34 or k141_98_139
   Rhea 29367, 29368; KEGG R00511; MetaNetX MNXR102034

109. Cytidine deaminase, EC 3.5.4.5
   Cytidine + H2O + H+ → Ammonium + Uridine  (cytosol)
   Genes: k141_68_89
   Rhea 16069, 16070; KEGG R01878; MetaNetX MNXR97039

110. ATP:cytidine 5'-phosphotransferase, EC 2.7.1.213, 2.7.1.48
   ATP + Cytidine → ADP + CMP + H+  (cytosol)
   Genes: k141_68_159
   Rhea 24674, 24675; KEGG R00513; MetaNetX MNXR97041

111. Cytidine kinase (GTP), EC 2.7.1.213, 2.7.1.48
   Cytidine + GTP → CMP + GDP + H+  (cytosol)
   Genes: k141_68_159
   Rhea 28162, 28163; KEGG R00517; MetaNetX MNXR97042

112. 5'-nucleotidase (CMP), EC 3.1.3.5, 3.1.3.91
   CMP + H2O → Cytidine + Phosphate  (periplasm)
   Genes: k141_115_119 or k141_115_24 or k141_51_81
   Rhea 29367, 29368; KEGG R00511; MetaNetX MNXR102034

113. 5'-nucleotidase (dTMP), EC 3.1.3.35, 3.1.3.5, 3.1.3.89
   DTMP + H2O → Phosphate + Thymidine  (periplasm)
   Genes: k141_115_24 or k141_51_81
   Rhea 11080, 11081; KEGG R01569; MetaNetX MNXR102035

114. 5'-nucleotidase (dAMP), EC 3.1.3.5, 3.1.3.89
   DAMP + H2O → Deoxyadenosine + Phosphate  (periplasm)
   Genes: k141_115_24 or k141_51_81
   Rhea 29371, 29372; KEGG R02088; MetaNetX MNXR102036

115. 5'-nucleotidase (AMP), EC 3.1.3.5
   AMP + H2O → Adenosine + Phosphate  (cytosol)
   Genes: k141_115_24 or k141_39_128 or k141_59_29 or k141_64_230 or k141_89_34 or k141_98_139
   Rhea 29375, 29376; KEGG R00183; MetaNetX MNXR102037

116. Adenosine deaminase, EC 3.5.4.4
   Adenosine + H2O + H+ → Inosine + Ammonium  (cytosol)
   Genes: k141_87_166 or k141_95_85
   Rhea 24408, 24409; KEGG R01560; MetaNetX MNXR95432

117. Adenosine kinase, EC 2.7.1.20, 2.7.1.74
   Adenosine + ATP → ADP + AMP + H+  (cytosol)
   Genes: k141_115_30 or k141_95_274
   Rhea 20824, 20825; KEGG R00185; MetaNetX MNXR95456

118. 5'-nucleotidase (AMP), EC 3.1.3.5
   AMP + H2O → Adenosine + Phosphate  (periplasm)
   Genes: k141_115_119 or k141_115_24 or k141_51_81
   Rhea 29375, 29376; KEGG R00183; MetaNetX MNXR102037

119. 5'-nucleotidase (dGMP), EC 3.1.3.5, 3.1.3.89
   DGMP + H2O → Deoxyguanosine + Phosphate  (periplasm)
   Genes: k141_115_24 or k141_51_81
   Rhea 29379, 29380; KEGG R01968; MetaNetX MNXR102038

120. 5'-nucleotidase (GMP), EC 3.1.3.5
   GMP + H2O → Guanosine + Phosphate  (periplasm)
   Genes: k141_115_119 or k141_115_24 or k141_51_81
   Rhea 27714, 27715; KEGG R01227; MetaNetX MNXR100381

121. Nucleoside-triphosphatase (GTP), EC 3.6.1.15, 3.6.1.5, 3.6.5.1, 3.6.5.2, 3.6.5.3, 3.6.5.4, 3.6.5.5, 3.6.5.6
   GTP + H2O → GDP + H+ + Phosphate  (cytosol)
   Genes: k141_111_30 or k141_39_182 or k141_48_53 or k141_64_250 or k141_68_59 or k141_89_81 or k141_89_90 or (k141_39_182 and k141_64_15 and k141_99_1)
   Rhea 19669, 19670; KEGG R00335; MetaNetX MNXR102043

122. Nucleoside-triphosphatase (GTP) (periplasm), EC 3.6.1.15, 3.6.1.5, 3.6.5.1, 3.6.5.2, 3.6.5.3, 3.6.5.4, 3.6.5.5, 3.6.5.6
   GTP + H2O → GDP + H+ + Phosphate  (periplasm)
   Genes: k141_98_496
   Rhea 19669, 19670; KEGG R00335; MetaNetX MNXR102043

123. Nucleoside triphosphate pyrophosphorylase (gtp), EC 3.6.1.-, 3.6.1.8, 3.6.1.9
   GTP + H2O → GMP + H+ + Diphosphate  (cytosol)
   Genes: k141_111_184 or k141_64_193 or k141_64_194 or (k141_64_298 and k141_64_299)
   Rhea 29391, 29392; KEGG R00426; MetaNetX MNXR102052

124. Nucleoside triphosphate pyrophosphorylase (atp), EC 3.6.1.8, 3.6.1.9
   ATP + H2O → AMP + H+ + Diphosphate  (cytosol)
   Genes: k141_64_193 or k141_64_194 or k141_98_371
   Rhea 14245, 14246; KEGG R00087; MetaNetX MNXR102054

125. Nucleoside triphosphate tripolyhydrolase
   GTP + H2O → Guanosine + Inorganic triphosphate  (cytosol)
   Genes: k141_111_251
   Rhea 30559, 30560; MetaNetX MNXR102058

126. Pyruvate kinase(2), EC 2.7.1.40
   H+ + Phosphoenolpyruvate + UDP → Pyruvate + UTP  (cytosol)
   Genes: k141_95_136 or k141_95_350
   KEGG R00659; MetaNetX MNXR103372

127. Pyruvate kinase(3), EC 2.7.1.40
   GDP + H+ + Phosphoenolpyruvate → GTP + Pyruvate  (cytosol)
   Genes: k141_95_136 or k141_95_350
   Rhea 30295, 30296; KEGG R00430; MetaNetX MNXR100460

128. Ribonucleoside-diphosphate reductase (ADP), EC 1.17.4.1
   ADP + Reduced thioredoxin → DADP + H2O + Oxidized thioredoxin  (cytosol)
   Genes: k141_20_85 or k141_87_189 or (k141_115_8 and k141_55_120) or (k141_20_85 and k141_55_120) or (k141_55_119 and k141_55_120) or (k141_55_120 and k141_87_189) or (k141_64_298 and k141_64_299) or (k141_20_85 and k141_55_119 and k141_55_120) or (k141_55_119 and k141_55_120 and k141_87_189) or (k141_64_298 and k141_64_299 and k141_64_300)
   KEGG R02017; MetaNetX MNXR104060

129. Deoxyadenylate kinase, EC 2.7.4.11, 2.7.4.13, 2.7.4.3
   ATP + DAMP ⇌ ADP + DADP  (cytosol)
   Genes: k141_115_30
   Rhea 23100, 23101; KEGG R01547; MetaNetX MNXR96117

130. Nucleoside-diphosphate kinase (ATP:dADP), EC 2.7.4.6
   ATP + DADP ⇌ ADP + DATP  (cytosol)
   Genes: k141_115_30 or k141_87_131
   Rhea 27674, 27675; KEGG R01137; MetaNetX MNXR101940

131. DATP amine hydrolysis (spontaneous)
   DATP + H2O + H+ → DITP(4-) + Ammonium  (cytosol)
   Genes: none (spontaneous)
   MetaNetX MNXR97174

132. Nucleoside-triphosphatase (dITP)
   DITP(4-) + H2O → DIDP; 2'-deoxyinosine-5'-diphosphate(3-) + H+ + Phosphate  (cytosol)
   Genes: k141_111_74 or k141_64_15
   Rhea 30859, 30860; MetaNetX MNXR102040

133. Nucleoside triphosphate pyrophosphorylase (ditp), EC 3.6.1.-, 3.6.1.66
   DITP(4-) + H2O → DIMP C10H12N4O7P + H+ + Diphosphate  (cytosol)
   Genes: k141_64_15 or k141_64_193 or k141_64_194
   Rhea 28342, 28343; KEGG R03531; MetaNetX MNXR102050

134. 5'-nucleotidase (dIMP)
   DIMP C10H12N4O7P + H2O → Deoxyinosine + Phosphate  (cytosol)
   Genes: k141_39_128 or k141_55_65 or k141_64_230
   Rhea 29383, 29384; MetaNetX MNXR102031

135. Nucleoside triphosphate pyrophosphorylase (datp), EC 3.6.1.19, 3.6.1.9
   DATP + H2O → DAMP + H+ + Diphosphate  (cytosol)
   Genes: k141_57_7 or k141_64_193 or k141_64_194
   Rhea 28334, 28335; MetaNetX MNXR97173

136. 5'-nucleotidase (dAMP), EC 3.1.3.5, 3.1.3.89
   DAMP + H2O → Deoxyadenosine + Phosphate  (cytosol)
   Genes: k141_55_65 or k141_59_29 or k141_64_230 or k141_89_34
   Rhea 29371, 29372; KEGG R02088; MetaNetX MNXR102036

137. Deoxyadenosine deaminase, EC 3.5.4.4
   Deoxyadenosine + H2O + H+ → Deoxyinosine + Ammonium  (cytosol)
   Genes: k141_87_166 or k141_95_85
   Rhea 28190, 28191; KEGG R02556; MetaNetX MNXR97076

138. Ribonucleoside-diphosphate reductase (ADP) (glutaredoxin)
   ADP + Glutaredoxin (reduced) → DADP + Glutaredoxin (oxidized) + H2O  (cytosol)
   Genes: k141_95_115 or (k141_48_72 and k141_64_298 and k141_64_299) or (k141_64_298 and k141_64_299 and k141_95_115) or (k141_64_298 and k141_64_299 and k141_98_311) or (k141_64_298 and k141_64_299 and k141_98_562)
   MetaNetX MNXR104061

139. Ribonucleoside-diphosphate reductase (GDP), EC 1.17.4.1
   GDP + Reduced thioredoxin → DGDP + H2O + Oxidized thioredoxin  (cytosol)
   Genes: k141_20_85 or k141_87_189 or (k141_115_8 and k141_55_120) or (k141_20_85 and k141_55_120) or (k141_55_119 and k141_55_120) or (k141_55_120 and k141_87_189) or (k141_64_298 and k141_64_299) or (k141_20_85 and k141_55_119 and k141_55_120) or (k141_55_119 and k141_55_120 and k141_87_189) or (k141_64_298 and k141_64_299 and k141_64_300)
   KEGG R02019; MetaNetX MNXR104062

140. Deoxyguanylate kinase (dGMP:ATP), EC 2.7.4.12, 2.7.4.13, 2.7.4.8
   ATP + DGMP ⇌ ADP + DGDP  (cytosol)
   Genes: k141_48_108
   Rhea 12697, 12698; KEGG R02090; MetaNetX MNXR97320

141. Nucleoside-diphosphate kinase (ATP:dGDP), EC 2.7.4.6
   ATP + DGDP ⇌ ADP + DGTP  (cytosol)
   Genes: k141_115_30 or k141_87_131
   Rhea 27690, 27691; KEGG R01857; MetaNetX MNXR96118

142. Nucleoside triphosphate pyrophosphorylase (dgtp), EC 3.6.1.-, 3.6.1.19, 3.6.1.9
   DGTP + H2O → DGMP + H+ + Diphosphate  (cytosol)
   Genes: k141_111_184 or k141_64_193 or k141_64_194
   Rhea 28362, 28363; KEGG R01855; MetaNetX MNXR102049

143. 5'-nucleotidase (dGMP), EC 3.1.3.5, 3.1.3.89
   DGMP + H2O → Deoxyguanosine + Phosphate  (cytosol)
   Genes: k141_39_128 or k141_55_65 or k141_59_29 or k141_64_230 or k141_89_34
   Rhea 29379, 29380; KEGG R01968; MetaNetX MNXR102038

144. Nucleoside triphosphate tripolyhydrolase, EC 3.1.5.1
   DGTP + H2O → Deoxyguanosine + Inorganic triphosphate  (cytosol)
   Genes: k141_111_251
   Rhea 15193, 15194; KEGG R01856; MetaNetX MNXR102057

145. Ribonucleoside-diphosphate reductase (GDP) (glutaredoxin)
   GDP + Glutaredoxin (reduced) → DGDP + Glutaredoxin (oxidized) + H2O  (cytosol)
   Genes: k141_95_115 or (k141_48_72 and k141_64_298 and k141_64_299) or (k141_64_298 and k141_64_299 and k141_95_115) or (k141_64_298 and k141_64_299 and k141_98_311) or (k141_64_298 and k141_64_299 and k141_98_562)
   MetaNetX MNXR104063

146. Ribonucleoside-diphosphate reductase (UDP), EC 1.17.4.1
   Reduced thioredoxin + UDP → DUDP + H2O + Oxidized thioredoxin  (cytosol)
   Genes: k141_20_85 or k141_64_193 or k141_87_189 or (k141_115_8 and k141_55_120) or (k141_20_85 and k141_55_120) or (k141_55_119 and k141_55_120) or (k141_55_120 and k141_87_189) or (k141_64_298 and k141_64_299) or (k141_20_85 and k141_55_119 and k141_55_120) or (k141_55_119 and k141_55_120 and k141_87_189) or (k141_64_298 and k141_64_299 and k141_64_300)
   KEGG R02018; MetaNetX MNXR104066

147. Ribonucleoside-diphosphate reductase (UDP) (glutaredoxin)
   Glutaredoxin (reduced) + UDP → DUDP + Glutaredoxin (oxidized) + H2O  (cytosol)
   Genes: k141_95_115 or (k141_48_72 and k141_64_298 and k141_64_299) or (k141_64_298 and k141_64_299 and k141_95_115) or (k141_64_298 and k141_64_299 and k141_98_311) or (k141_64_298 and k141_64_299 and k141_98_562)
   MetaNetX MNXR104067

148. Ribonucleoside triphosphate reductase  ATP, EC 1.17.4.2
   ATP + Reduced thioredoxin → DATP + H2O + Oxidized thioredoxin  (cytosol)
   Genes: k141_20_85 or k141_89_14
   KEGG R02014; MetaNetX MNXR104070

149. Ribonucleoside-triphosphate reductase (ATP) (flavodoxin)
   ATP + Flavodoxin (reduced) - obsolete → DATP + Flavodoxin (oxidized) - obsolete + H2O  (cytosol)
   Genes: (k141_64_73 and k141_89_14) or (k141_89_14 and k141_98_157) or (k141_59_47 and k141_64_73 and k141_89_14 and k141_89_15) or (k141_59_47 and k141_89_14 and k141_89_15 and k141_98_157)
   MetaNetX MNXR104071

150. Ribonucleoside triphosphate reductase  GTP, EC 1.17.4.2
   GTP + Reduced thioredoxin → DGTP + H2O + Oxidized thioredoxin  (cytosol)
   Genes: k141_20_85 or k141_89_14
   KEGG R02020; MetaNetX MNXR104073

151. Ribonucleoside-triphosphate reductase (GTP) (flavodoxin)
   Flavodoxin (reduced) - obsolete + GTP → DGTP + Flavodoxin (oxidized) - obsolete + H2O  (cytosol)
   Genes: (k141_64_73 and k141_89_14) or (k141_89_14 and k141_98_157) or (k141_59_47 and k141_64_73 and k141_89_14 and k141_89_15) or (k141_59_47 and k141_89_14 and k141_89_15 and k141_98_157)
   MetaNetX MNXR104074

Genes: k141_89_34, k141_98_515, k141_115_119, k141_64_230, k141_87_166, k141_95_85, k141_48_136, k141_115_30, k141_20_63, k141_48_140, k141_95_274, k141_100_45, k141_39_130, k141_64_120, k141_95_261, k141_111_211, k141_115_35, k141_78_24, k141_111_133, k141_16_16, k141_64_78, k141_48_76, k141_115_151, k141_68_89, k141_68_159, k141_111_220, k141_98_376, k141_68_160, k141_48_108, k141_100_209, k141_115_117, k141_48_30, k141_51_41, k141_57_147, k141_68_158, k141_95_20, k141_95_287, k141_95_288, k141_95_295, k141_95_33, k141_98_530, k141_98_935, k141_98_987, k141_98_595, k141_68_85, k141_68_86, k141_98_812, k141_111_62, k141_111_64, k141_20_24, k141_87_37, k141_48_101, k141_55_103, k141_64_193, k141_115_27, k141_48_110, k141_64_331, k141_64_85, k141_115_227, k141_64_100, k141_64_101, k141_64_102, k141_64_87, k141_64_93, k141_64_88, k141_111_110, k141_68_71, k141_98_124, k141_98_631, k141_87_131, k141_95_136, k141_98_114, k141_111_53, k141_55_65, k141_115_24, k141_59_29, k141_51_81, k141_39_128, k141_98_139, k141_111_74, k141_89_90, k141_64_15, k141_111_30, k141_39_182, k141_48_53, k141_64_250, k141_68_59, k141_89_81, k141_99_1, k141_98_496, k141_48_104, k141_111_184, k141_64_194, k141_64_298, k141_64_299, k141_57_7, k141_98_371, k141_100_238, k141_111_251, k141_100_43, k141_82_4, k141_95_311, k141_98_516, k141_95_350, k141_98_513, k141_98_518, k141_20_85, k141_87_189, k141_115_8, k141_55_120, k141_55_119, k141_64_300, k141_95_115, k141_48_72, k141_98_311, k141_98_562, k141_89_14, k141_64_73, k141_98_157, k141_59_47, k141_89_15, k141_64_123, k141_111_260, k141_87_107, k141_98_517

Subsystem: Nucleotide Salvage Pathway